Biosynthesis of amino acids - Paenibacillus sp. S02
KEGG pathway pasz01230
Organism: Paenibacillus sp. S02 (Prokaryotes > Bacteria > Bacilli > Paenibacillus)
The steps and any description are KEGG's general ones. This genome's genes are matched to them by orthology.
Only part of this genome's gene assignments is listed here.
Class: Pathway map

[Methionine biosynthesis, aspartate => homoserine => methionine (module M00017, complete in this genome)]
(1) L-Aspartate => 4-Phospho-L-aspartate. ATP + L-Aspartate <=> ADP + 4-Phospho-L-aspartate (R00480, EC 2.7.2.4). Catalysed by aspartate kinase: lysC_1 (KAI36_02086), lysC_2 (KAI36_03208).
(2) 4-Phospho-L-aspartate => L-Aspartate 4-semialdehyde. L-Aspartate 4-semialdehyde + Orthophosphate + NADP+ <=> 4-Phospho-L-aspartate + NADPH + H+ (R02291, EC 1.2.1.11). Catalysed by aspartate-semialdehyde dehydrogenase: asd (KAI36_02085).
(3) L-Aspartate 4-semialdehyde => L-Homoserine. L-Homoserine + NAD+ <=> L-Aspartate 4-semialdehyde + NADH + H+ (R01773, EC 1.1.1.3). Catalysed by homoserine dehydrogenase: hom (KAI36_04081). Alternatively: L-Homoserine + NADP+ <=> L-Aspartate 4-semialdehyde + NADPH + H+ (R01775, EC 1.1.1.3). Catalysed by homoserine dehydrogenase: hom.
(4) L-Homoserine => O-Succinyl-L-homoserine. Succinyl-CoA + L-Homoserine <=> CoA + O-Succinyl-L-homoserine (R01777, EC 2.3.1.46). Catalysed by homoserine O-succinyltransferase/O-acetyltransferase: metAA (KAI36_01509).
(5) O-Succinyl-L-homoserine => L-Cystathionine. O-Succinyl-L-homoserine + L-Cysteine <=> L-Cystathionine + Succinate (R03260, EC 2.5.1.48). Catalysed by cystathionine gamma-synthase: metI_4 (KAI36_01510).
(6) From the product of step 3: L-Homoserine => O-Phospho-L-homoserine. ATP + L-Homoserine <=> ADP + O-Phospho-L-homoserine (R01771, EC 2.7.1.39). Catalysed by homoserine kinase: thrB_2 (KAI36_04080).
(7) O-Phospho-L-homoserine => L-Cystathionine. Reaction R13363.
(8) L-Cystathionine => L-Homocysteine. L-Cystathionine + H2O <=> L-Homocysteine + Ammonia + Pyruvate (R01286, EC 4.4.1.13). Catalysed by cysteine-S-conjugate beta-lyase: metC (KAI36_01511); cysteine-S-conjugate beta-lyase: patB_1 (KAI36_00597), patB_2 (KAI36_01588).
(9) L-Homocysteine => L-Methionine. 5-Methyltetrahydrofolate + L-Homocysteine <=> Tetrahydrofolate + L-Methionine (R00946, EC 2.1.1.13). Catalysed by 5-methyltetrahydrofolate--homocysteine methyltransferase: metH (KAI36_02918). Alternatively: 5-Methyltetrahydropteroyltri-L-glutamate + L-Homocysteine <=> Tetrahydropteroyltri-L-glutamate + L-Methionine (R04405, EC 2.1.1.14). Catalysed by 5-methyltetrahydropteroyltriglutamate--homocysteine methyltransferase: metE_2 (KAI36_05042).

[Lysine biosynthesis, acetyl-DAP pathway, aspartate => lysine (module M00525, complete in this genome)]
(1) L-Aspartate => 4-Phospho-L-aspartate. Reaction R00480 (lysC_1, lysC_2), as in step 1 of module M00017.
(2) 4-Phospho-L-aspartate => L-Aspartate 4-semialdehyde. Reaction R02291 (asd), as in step 2 of module M00017.
(3) L-Aspartate 4-semialdehyde => (2S,4S)-4-Hydroxy-2,3,4,5-tetrahydrodipicolinate. Reaction R10147.
(4) (2S,4S)-4-Hydroxy-2,3,4,5-tetrahydrodipicolinate => 2,3,4,5-Tetrahydrodipicolinate. 2,3,4,5-Tetrahydrodipicolinate + NAD+ + H2O <=> (2S,4S)-4-Hydroxy-2,3,4,5-tetrahydrodipicolinate + NADH + H+ (R04198, EC 1.17.1.8). Catalysed by 4-hydroxy-tetrahydrodipicolinate reductase: dapB (KAI36_03070). Alternatively: 2,3,4,5-Tetrahydrodipicolinate + NADP+ + H2O <=> (2S,4S)-4-Hydroxy-2,3,4,5-tetrahydrodipicolinate + NADPH + H+ (R04199, EC 1.17.1.8). Catalysed by 4-hydroxy-tetrahydrodipicolinate reductase: dapB.
(5) 2,3,4,5-Tetrahydrodipicolinate => N-Acetyl-L-2-amino-6-oxopimelate. 2,3,4,5-Tetrahydrodipicolinate + Acetyl-CoA + H2O <=> N-Acetyl-L-2-amino-6-oxopimelate + CoA (R04364, EC 2.3.1.89). Catalysed by tetrahydrodipicolinate N-acetyltransferase: dapH_2 (KAI36_03719).
(6) N-Acetyl-L-2-amino-6-oxopimelate => N6-Acetyl-LL-2,6-diaminoheptanedioate. N6-Acetyl-LL-2,6-diaminoheptanedioate + 2-Oxoglutarate <=> N-Acetyl-L-2-amino-6-oxopimelate + L-Glutamate (R04467, EC 2.6.1.-). Catalysed by aminotransferase: dapX_4 (KAI36_03712).
(7) N6-Acetyl-LL-2,6-diaminoheptanedioate => LL-2,6-Diaminoheptanedioate. Reaction R02733.
(8) LL-2,6-Diaminoheptanedioate <=> meso-2,6-Diaminoheptanedioate (R02735, EC 5.1.1.7). Catalysed by diaminopimelate epimerase: dapF (KAI36_03275).
(9) meso-2,6-Diaminoheptanedioate => L-Lysine. Reaction R00451.

[Shikimate pathway, phosphoenolpyruvate + erythrose-4P => chorismate (module M00022, complete in this genome)]
(1) Phosphoenolpyruvate + D-Erythrose 4-phosphate => 2-Dehydro-3-deoxy-D-arabino-heptonate 7-phosphate. Phosphoenolpyruvate + D-Erythrose 4-phosphate + H2O <=> 2-Dehydro-3-deoxy-D-arabino-heptonate 7-phosphate + Orthophosphate (R01826, EC 2.5.1.54). Catalysed by 3-deoxy-7-phosphoheptulonate synthase: aroF (KAI36_01524); 3-deoxy-7-phosphoheptulonate synthase / chorismate mutase: aroA_1 (KAI36_01095).
(2) 2-Dehydro-3-deoxy-D-arabino-heptonate 7-phosphate => 3-Dehydroquinate. 2-Dehydro-3-deoxy-D-arabino-heptonate 7-phosphate <=> 3-Dehydroquinate + Orthophosphate (R03083, EC 4.2.3.4). Catalysed by 3-dehydroquinate synthase: aroB (KAI36_03093).
(3) 3-Dehydroquinate => 3-Dehydroshikimate. 3-Dehydroquinate <=> 3-Dehydroshikimate + H2O (R03084, EC 4.2.1.10). Catalysed by 3-dehydroquinate dehydratase I: aroD (KAI36_00917).
(4) 3-Dehydroshikimate => Shikimate. Reaction R02413.
(5) Shikimate => Shikimate 3-phosphate. ATP + Shikimate <=> ADP + Shikimate 3-phosphate (R02412, EC 2.7.1.71). Catalysed by shikimate kinase: aroK (KAI36_00918).
(6) Shikimate 3-phosphate => 5-O-(1-Carboxyvinyl)-3-phosphoshikimate. Phosphoenolpyruvate + Shikimate 3-phosphate <=> Orthophosphate + 5-O-(1-Carboxyvinyl)-3-phosphoshikimate (R03460, EC 2.5.1.19). Catalysed by 3-phosphoshikimate 1-carboxyvinyltransferase: aroA_2 (KAI36_03309).
(7) 5-O-(1-Carboxyvinyl)-3-phosphoshikimate => Chorismate. 5-O-(1-Carboxyvinyl)-3-phosphoshikimate <=> Chorismate + Orthophosphate (R01714, EC 4.2.3.5). Catalysed by chorismate synthase: aroC (KAI36_03094).

[Histidine biosynthesis, PRPP => histidine (module M00026, complete in this genome)]
(1) 5-Phospho-alpha-D-ribose 1-diphosphate => 1-(5-Phospho-D-ribosyl)-ATP. 1-(5-Phospho-D-ribosyl)-ATP + Diphosphate <=> ATP + 5-Phospho-alpha-D-ribose 1-diphosphate (R01071, EC 2.4.2.17). Catalysed by ATP phosphoribosyltransferase: hisG (KAI36_00173); ATP phosphoribosyltransferase regulatory subunit: hisZ (KAI36_00172).
(2) 1-(5-Phospho-D-ribosyl)-ATP => Phosphoribosyl-AMP. 1-(5-Phospho-D-ribosyl)-ATP + H2O <=> Phosphoribosyl-AMP + Diphosphate (R04035, EC 3.6.1.31). Catalysed by phosphoribosyl-AMP cyclohydrolase / phosphoribosyl-ATP pyrophosphohydrolase: hisI (KAI36_00179).
(3) Phosphoribosyl-AMP => 5-(5-Phospho-D-ribosylaminoformimino)-1-(5-phosphoribosyl)-imidazole-4-carboxamide. Phosphoribosyl-AMP + H2O <=> 5-(5-Phospho-D-ribosylaminoformimino)-1-(5-phosphoribosyl)-imidazole-4-carboxamide (R04037, EC 3.5.4.19). Catalysed by phosphoribosyl-AMP cyclohydrolase / phosphoribosyl-ATP pyrophosphohydrolase: hisI.
(4) 5-(5-Phospho-D-ribosylaminoformimino)-1-(5-phosphoribosyl)-imidazole-4-carboxamide => N-(5'-Phospho-D-1'-ribulosylformimino)-5-amino-1-(5''-phospho-D-ribosyl)-4-imidazolecarboxamide. Reaction R04640.
(5) N-(5'-Phospho-D-1'-ribulosylformimino)-5-amino-1-(5''-phospho-D-ribosyl)-4-imidazolecarboxamide => D-erythro-1-(Imidazol-4-yl)glycerol 3-phosphate. N-(5'-Phospho-D-1'-ribulosylformimino)-5-amino-1-(5''-phospho-D-ribosyl)-4-imidazolecarboxamide + L-Glutamine <=> D-erythro-1-(Imidazol-4-yl)glycerol 3-phosphate + 1-(5'-Phosphoribosyl)-5-amino-4-imidazolecarboxamide + L-Glutamate (R04558, EC 4.3.2.10). Catalysed by imidazole glycerol-phosphate synthase subunit HisF: hisF (KAI36_00178); imidazole glycerol-phosphate synthase subunit HisH: hisH (KAI36_00176).
(6) D-erythro-1-(Imidazol-4-yl)glycerol 3-phosphate => 3-(Imidazol-4-yl)-2-oxopropyl phosphate. Reaction R03457.
(7) 3-(Imidazol-4-yl)-2-oxopropyl phosphate => L-Histidinol phosphate. L-Histidinol phosphate + 2-Oxoglutarate <=> 3-(Imidazol-4-yl)-2-oxopropyl phosphate + L-Glutamate (R03243, EC 2.6.1.9). Catalysed by histidinol-phosphate aminotransferase: hisC_4 (KAI36_03085).
(8) L-Histidinol phosphate => L-Histidinol. L-Histidinol phosphate + H2O <=> L-Histidinol + Orthophosphate (R03013, EC 3.1.3.15). Catalysed by histidinol-phosphatase (PHP family): hisK_1 (KAI36_00180), hisK_2 (KAI36_04292).
(9) L-Histidinol => L-Histidinal. L-Histidinol + NAD+ <=> L-Histidinal + NADH + H+ (R03012, EC 1.1.1.23). Catalysed by histidinol dehydrogenase: hisD (KAI36_00174).
(10) L-Histidinal => L-Histidine. L-Histidinal + H2O + NAD+ <=> L-Histidine + NADH + H+ (R01163, EC 1.1.1.23). Catalysed by histidinol dehydrogenase: hisD.

[Glycolysis, core module involving three-carbon compounds (module M00002, complete in this genome)]
(1) Glycerone phosphate <=> D-Glyceraldehyde 3-phosphate. D-Glyceraldehyde 3-phosphate <=> Glycerone phosphate (R01015, EC 5.3.1.1). Catalysed by triosephosphate isomerase (TIM): tpiA (KAI36_00195).
(2) D-Glyceraldehyde 3-phosphate <=> 3-Phospho-D-glyceroyl phosphate. D-Glyceraldehyde 3-phosphate + Orthophosphate + NAD+ <=> 3-Phospho-D-glyceroyl phosphate + NADH + H+ (R01061, EC 1.2.1.12). Catalysed by glyceraldehyde 3-phosphate dehydrogenase (phosphorylating): gap (KAI36_00193).
(3) 3-Phospho-D-glyceroyl phosphate <=> 3-Phospho-D-glycerate. ATP + 3-Phospho-D-glycerate <=> ADP + 3-Phospho-D-glyceroyl phosphate (R01512, EC 2.7.2.3). Catalysed by phosphoglycerate kinase: pgk (KAI36_00194).
(4) 3-Phospho-D-glycerate <=> 2-Phospho-D-glycerate. 2-Phospho-D-glycerate <=> 3-Phospho-D-glycerate (R01518, EC 5.4.2.12). Catalysed by 2,3-bisphosphoglycerate-independent phosphoglycerate mutase: gpmI (KAI36_00196).
(5) 2-Phospho-D-glycerate <=> Phosphoenolpyruvate. 2-Phospho-D-glycerate <=> Phosphoenolpyruvate + H2O (R00658, EC 4.2.1.11). Catalysed by enolase 1/2/3: eno (KAI36_00197).
(6) Phosphoenolpyruvate => Pyruvate. ATP + Pyruvate <=> ADP + Phosphoenolpyruvate (R00200, EC 2.7.1.40). Catalysed by pyruvate kinase: pyk_1 (KAI36_00295), pyk_2 (KAI36_01687).

[Isoleucine biosynthesis, threonine => 2-oxobutanoate => isoleucine (module M00570, complete in this genome)]
(1) L-Threonine => 2-Oxobutanoate. L-Threonine <=> 2-Oxobutanoate + Ammonia (R00996, EC 4.3.1.19). Catalysed by threonine dehydratase: ilvA (KAI36_00831).
(2) 2-Oxobutanoate => (S)-2-Aceto-2-hydroxybutanoate. Pyruvate + 2-Oxobutanoate <=> (S)-2-Aceto-2-hydroxybutanoate + CO2 (R08648, EC 2.2.1.6). Catalysed by acetolactate synthase I/III small subunit: ilvH (KAI36_01476).
(3) (S)-2-Aceto-2-hydroxybutanoate <=> (R)-3-Hydroxy-3-methyl-2-oxopentanoate (R05069, EC 1.1.1.86). Catalysed by ketol-acid reductoisomerase: ilvC (KAI36_01477).
(4) (R)-3-Hydroxy-3-methyl-2-oxopentanoate => (R)-2,3-Dihydroxy-3-methylpentanoate. (R)-2,3-Dihydroxy-3-methylpentanoate + NADP+ <=> (R)-3-Hydroxy-3-methyl-2-oxopentanoate + NADPH + H+ (R05068, EC 1.1.1.86). Catalysed by ketol-acid reductoisomerase: ilvC.
(5) (R)-2,3-Dihydroxy-3-methylpentanoate => (S)-3-Methyl-2-oxopentanoic acid. (R)-2,3-Dihydroxy-3-methylpentanoate <=> (S)-3-Methyl-2-oxopentanoic acid + H2O (R05070, EC 4.2.1.9). Catalysed by dihydroxy-acid dehydratase: ilvD (KAI36_04005).
(6) (S)-3-Methyl-2-oxopentanoic acid <=> L-Isoleucine. L-Isoleucine + 2-Oxoglutarate <=> (S)-3-Methyl-2-oxopentanoic acid + L-Glutamate (R02199, EC 2.6.1.42). Catalysed by branched-chain amino acid aminotransferase: ilvE_2 (KAI36_04078).

[Formaldehyde assimilation, ribulose monophosphate pathway (module M00345, complete in this genome)]
(1) D-Ribulose 5-phosphate + Formaldehyde <=> D-arabino-Hex-3-ulose 6-phosphate (R05338, EC 4.1.2.43). Catalysed by 3-hexulose-6-phosphate synthase: hxlA (KAI36_05146).
(2) D-arabino-Hex-3-ulose 6-phosphate <=> D-Fructose 6-phosphate (R05339, EC 5.3.1.27). Catalysed by 6-phospho-3-hexuloisomerase: hxlB_1 (KAI36_04425), hxlB_2 (KAI36_05147).
(3) D-Fructose 6-phosphate <=> D-Fructose 1,6-bisphosphate. ATP + D-Fructose 6-phosphate <=> ADP + D-Fructose 1,6-bisphosphate (R00756, EC 2.7.1.11). Catalysed by 6-phosphofructokinase 1: pfkA (KAI36_01826).
(4) D-Fructose 1,6-bisphosphate <=> D-Glyceraldehyde 3-phosphate. D-Fructose 1,6-bisphosphate <=> Glycerone phosphate + D-Glyceraldehyde 3-phosphate (R01068, EC 4.1.2.13). Catalysed by fructose-bisphosphate aldolase, class II: fba (KAI36_00141).

[Pentose phosphate pathway, non-oxidative phase, fructose-6P => ribose-5P (module M00007, complete in this genome)]
(1) D-Fructose 6-phosphate + D-Glyceraldehyde 3-phosphate <=> D-Erythrose 4-phosphate + D-Xylulose 5-phosphate (R01067, EC 2.2.1.1). Catalysed by transketolase: tkt (KAI36_01366), aptA (KAI36_03356), aptB (KAI36_03357).
(2) D-Erythrose 4-phosphate + D-Fructose 6-phosphate <=> Sedoheptulose 7-phosphate + D-Glyceraldehyde 3-phosphate. Sedoheptulose 7-phosphate + D-Glyceraldehyde 3-phosphate <=> D-Erythrose 4-phosphate + D-Fructose 6-phosphate (R08575, EC 2.2.1.2). Catalysed by transaldolase: tal (KAI36_01940).
(3) Sedoheptulose 7-phosphate + D-Glyceraldehyde 3-phosphate <=> D-Ribose 5-phosphate + D-Xylulose 5-phosphate (R01641, EC 2.2.1.1). Catalysed by transketolase: tkt, aptA, aptB.
(4) D-Xylulose 5-phosphate <=> D-Ribulose 5-phosphate. Reaction R01529.
(5) D-Ribulose 5-phosphate <=> D-Ribose 5-phosphate. D-Ribose 5-phosphate <=> D-Ribulose 5-phosphate (R01056, EC 5.3.1.6). Catalysed by ribose 5-phosphate isomerase A: rpiA (KAI36_01947); ribose 5-phosphate isomerase B: rpiB (KAI36_00634).

[Proline biosynthesis, glutamate => proline (module M00015, complete in this genome)]
(1) L-Glutamate => L-Glutamyl 5-phosphate. ATP + L-Glutamate <=> ADP + L-Glutamyl 5-phosphate (R00239, EC 2.7.2.11). Catalysed by glutamate 5-kinase: proB (KAI36_03040).
(2) L-Glutamyl 5-phosphate => L-Glutamate 5-semialdehyde. L-Glutamate 5-semialdehyde + Orthophosphate + NADP+ <=> L-Glutamyl 5-phosphate + NADPH + H+ (R03313, EC 1.2.1.41). Catalysed by glutamate-5-semialdehyde dehydrogenase: proA (KAI36_03041).
(3) L-Glutamate 5-semialdehyde => (S)-1-Pyrroline-5-carboxylate. L-Glutamate 5-semialdehyde <=> (S)-1-Pyrroline-5-carboxylate + H2O (R03314). Non-enzymatic.
(4) (S)-1-Pyrroline-5-carboxylate => L-Proline. L-Proline + NADP+ <=> (S)-1-Pyrroline-5-carboxylate + NADPH + H+ (R01251, EC 1.5.1.2). Catalysed by pyrroline-5-carboxylate reductase: proC_1 (KAI36_03042).

[Arginine biosynthesis, ornithine => arginine (module M00844, complete in this genome)]
(1) Carbamoyl phosphate + L-Ornithine => L-Citrulline. Carbamoyl phosphate + L-Ornithine <=> Orthophosphate + L-Citrulline (R01398, EC 2.1.3.3). Catalysed by ornithine carbamoyltransferase: argF (KAI36_04848).
(2) L-Citrulline + L-Aspartate => N-(L-Arginino)succinate. ATP + L-Citrulline + L-Aspartate <=> AMP + Diphosphate + N-(L-Arginino)succinate (R01954, EC 6.3.4.5). Catalysed by argininosuccinate synthase: argG (KAI36_04847).
(3) N-(L-Arginino)succinate => L-Arginine + Fumarate. N-(L-Arginino)succinate <=> Fumarate + L-Arginine (R01086, EC 4.3.2.1). Catalysed by argininosuccinate lyase: argH (KAI36_04846).

[Cysteine biosynthesis, serine => cysteine (module M00021, complete in this genome)]
(1) L-Serine => O-Acetyl-L-serine. L-Serine + Acetyl-CoA <=> O-Acetyl-L-serine + CoA (R00586, EC 2.3.1.30). Catalysed by serine O-acetyltransferase: cysE_1 (KAI36_01337), cysE_2 (KAI36_04774).
(2) O-Acetyl-L-serine + Hydrogen sulfide => L-Cysteine. O-Acetyl-L-serine + Hydrogen sulfide <=> L-Cysteine + Acetate (R00897, EC 2.5.1.47). Catalysed by cysteine synthase: cysK_1 (KAI36_00064), cysK_2 (KAI36_00924).

[Citrate cycle, first carbon oxidation, oxaloacetate => 2-oxoglutarate (module M00010, complete in this genome)]
(1) Oxaloacetate + Acetyl-CoA => Citrate. Citrate + CoA <=> Acetyl-CoA + H2O + Oxaloacetate (R00351, EC 2.3.3.5). Catalysed by 2-methylcitrate synthase: citZ (KAI36_01697).
(2) Citrate => Isocitrate. Reaction R01325 then R01900 or R01324.
(3) Isocitrate => 2-Oxoglutarate. Isocitrate + NADP+ <=> Oxalosuccinate + NADPH + H+ (R01899, EC 1.1.1.42). Catalysed by isocitrate dehydrogenase: icd (KAI36_01698). Then: Oxalosuccinate <=> 2-Oxoglutarate + CO2 (R00268, EC 1.1.1.42). Catalysed by isocitrate dehydrogenase: icd. Alternatively: Isocitrate + NADP+ <=> 2-Oxoglutarate + CO2 + NADPH + H+ (R00267, EC 1.1.1.42). Catalysed by isocitrate dehydrogenase: icd.

[Valine/isoleucine biosynthesis, pyruvate => valine / 2-oxobutanoate => isoleucine (module M00019, partly present)]
(1) Pyruvate => (S)-2-Acetolactate. (S)-2-Acetolactate + CO2 <=> 2 Pyruvate (R00226, EC 2.2.1.6). Catalysed by acetolactate synthase I/III small subunit: ilvH.
(2) (S)-2-Acetolactate <=> 3-Hydroxy-3-methyl-2-oxobutanoic acid (R05071, EC 1.1.1.86). Catalysed by ketol-acid reductoisomerase: ilvC.
(3) 3-Hydroxy-3-methyl-2-oxobutanoic acid => (R)-2,3-Dihydroxy-3-methylbutanoate. (R)-2,3-Dihydroxy-3-methylbutanoate + NADP+ <=> 3-Hydroxy-3-methyl-2-oxobutanoic acid + NADPH + H+ (R04440, EC 1.1.1.86). Catalysed by ketol-acid reductoisomerase: ilvC.
  Alternative to steps 2-3: (S)-2-Acetolactate => (R)-2,3-Dihydroxy-3-methylbutanoate. (R)-2,3-Dihydroxy-3-methylbutanoate + NADP+ <=> (S)-2-Acetolactate + NADPH + H+ (R04439, EC 1.1.1.86). Catalysed by ketol-acid reductoisomerase: ilvC.
(4) (R)-2,3-Dihydroxy-3-methylbutanoate => 3-Methyl-2-oxobutanoic acid. (R)-2,3-Dihydroxy-3-methylbutanoate <=> 3-Methyl-2-oxobutanoic acid + H2O (R04441, EC 4.2.1.9). Catalysed by dihydroxy-acid dehydratase: ilvD.
(5) 3-Methyl-2-oxobutanoic acid <=> L-Valine. L-Valine + 2-Oxoglutarate <=> 3-Methyl-2-oxobutanoic acid + L-Glutamate (R01214, EC 2.6.1.42). Catalysed by branched-chain amino acid aminotransferase: ilvE_2.
(6) New starting compound: 2-Oxobutanoate => (S)-2-Aceto-2-hydroxybutanoate. Reaction R08648 (ilvH), as in step 2 of module M00570.
(7) (S)-2-Aceto-2-hydroxybutanoate => (R)-3-Hydroxy-3-methyl-2-oxopentanoate. Reaction R05069 (ilvC), as in step 3 of module M00570.
(8) (R)-3-Hydroxy-3-methyl-2-oxopentanoate => (R)-2,3-Dihydroxy-3-methylpentanoate. Reaction R05068 (ilvC), as in step 4 of module M00570.
(9) (R)-2,3-Dihydroxy-3-methylpentanoate => (S)-3-Methyl-2-oxopentanoic acid. Reaction R05070 (ilvD), as in step 5 of module M00570.
(10) (S)-3-Methyl-2-oxopentanoic acid <=> L-Isoleucine. Reaction R02199 (ilvE_2), as in step 6 of module M00570.

[Lysine biosynthesis, succinyl-DAP pathway, aspartate => lysine (module M00016, partly present)]
(1) L-Aspartate => 4-Phospho-L-aspartate. Reaction R00480 (lysC_1, lysC_2), as in step 1 of module M00017.
(2) 4-Phospho-L-aspartate => L-Aspartate 4-semialdehyde. Reaction R02291 (asd), as in step 2 of module M00017.
(3) L-Aspartate 4-semialdehyde => (2S,4S)-4-Hydroxy-2,3,4,5-tetrahydrodipicolinate. Reaction R10147.
(4) (2S,4S)-4-Hydroxy-2,3,4,5-tetrahydrodipicolinate => 2,3,4,5-Tetrahydrodipicolinate. Reaction R04198 (dapB), as in step 4 of module M00525. Alternatively: Reaction R04199 (dapB), as in step 4 of module M00525.
(5) 2,3,4,5-Tetrahydrodipicolinate => N-Succinyl-2-L-amino-6-oxoheptanedioate. Reaction R04365.
(6) N-Succinyl-2-L-amino-6-oxoheptanedioate => N-Succinyl-LL-2,6-diaminoheptanedioate. N-Succinyl-LL-2,6-diaminoheptanedioate + 2-Oxoglutarate <=> N-Succinyl-2-L-amino-6-oxoheptanedioate + L-Glutamate (R04475, EC 2.6.1.17). Catalysed by acetylornithine/N-succinyldiaminopimelate aminotransferase: argD (KAI36_04849).
(7) N-Succinyl-LL-2,6-diaminoheptanedioate => LL-2,6-Diaminoheptanedioate. N-Succinyl-LL-2,6-diaminoheptanedioate + H2O <=> Succinate + LL-2,6-Diaminoheptanedioate (R02734, EC 3.5.1.18). Catalysed by succinyl-diaminopimelate desuccinylase: ylmB (KAI36_03780).
(8) LL-2,6-Diaminoheptanedioate => meso-2,6-Diaminoheptanedioate. Reaction R02735 (dapF), as in step 8 of module M00525.
(9) meso-2,6-Diaminoheptanedioate => L-Lysine. Reaction R00451.

[Arginine biosynthesis, glutamate => acetylcitrulline => arginine (module M00845, partly present)]
(1) L-Glutamate => N-Acetyl-L-glutamate. Acetyl-CoA + L-Glutamate <=> CoA + N-Acetyl-L-glutamate (R00259, EC 2.3.1.1). Catalysed by amino-acid N-acetyltransferase: argA (KAI36_03628); N-acetylglutamate synthase: ypeA_2 (KAI36_04181).
(2) N-Acetyl-L-glutamate => N-Acetyl-L-glutamate 5-phosphate. ATP + N-Acetyl-L-glutamate <=> ADP + N-Acetyl-L-glutamate 5-phosphate (R02649, EC 2.7.2.8). Catalysed by acetylglutamate kinase: argB (KAI36_04850).
(3) N-Acetyl-L-glutamate 5-phosphate => N-Acetyl-L-glutamate 5-semialdehyde. N-Acetyl-L-glutamate 5-semialdehyde + Orthophosphate + NADP+ <=> N-Acetyl-L-glutamate 5-phosphate + NADPH + H+ (R03443, EC 1.2.1.38). Catalysed by N-acetyl-gamma-glutamyl-phosphate reductase: argC (KAI36_04852).
(4) N-Acetyl-L-glutamate 5-semialdehyde => N-Acetylornithine. N-Acetylornithine + 2-Oxoglutarate <=> N-Acetyl-L-glutamate 5-semialdehyde + L-Glutamate (R02283, EC 2.6.1.11). Catalysed by acetylornithine/N-succinyldiaminopimelate aminotransferase: argD.
(5) N-Acetylornithine + Carbamoyl phosphate => N-Acetyl-L-citrulline. Reaction R07245.
(6) N-Acetyl-L-citrulline => L-Citrulline. Reaction R09107.
(7) L-Citrulline + L-Aspartate => N-(L-Arginino)succinate. Reaction R01954 (argG), as in step 2 of module M00844.
(8) N-(L-Arginino)succinate => L-Arginine + Fumarate. Reaction R01086 (argH), as in step 3 of module M00844.

[Cysteine biosynthesis, methionine => cysteine (module M00609, partly present)]
(1) L-Methionine => S-Adenosyl-L-methionine. Orthophosphate + Diphosphate + S-Adenosyl-L-methionine <=> ATP + L-Methionine + H2O (R00177, EC 2.5.1.6). Catalysed by S-adenosylmethionine synthetase: metK (KAI36_04894).
(2) S-Adenosyl-L-methionine => S-Adenosyl-L-homocysteine. Reaction R10404.
(3) S-Adenosyl-L-homocysteine => S-Ribosyl-L-homocysteine. S-Adenosyl-L-homocysteine + H2O <=> S-Ribosyl-L-homocysteine + Adenine (R00194, EC 3.2.2.9). Catalysed by adenosylhomocysteine nucleosidase: mtnN_1 (KAI36_03301), mtnN_2 (KAI36_03827).
(4) S-Ribosyl-L-homocysteine => L-Homocysteine. Reaction R01291.
(5) L-Homocysteine => L-Cystathionine. O-Acetyl-L-serine + L-Homocysteine <=> L-Cystathionine + Acetate (R10305, EC 2.5.1.134). Catalysed by cystathionine beta-synthase (O-acetyl-L-serine): mccA (KAI36_02253).
(6) L-Cystathionine => L-Cysteine. L-Cystathionine + H2O <=> L-Cysteine + Ammonia + 2-Oxobutanoate (R01001, EC 4.4.1.1). Catalysed by cystathionine gamma-lyase / homocysteine desulfhydrase: mccB (KAI36_02254).

[Phenylalanine biosynthesis, chorismate => phenylpyruvate => phenylalanine (module M00024, partly present)]
(1) Chorismate <=> Prephenate (R01715, EC 5.4.99.5). Catalysed by chorismate mutase: aroH (KAI36_03092); 3-deoxy-7-phosphoheptulonate synthase / chorismate mutase: aroA_1.
(2) Prephenate => Phenylpyruvate. Prephenate <=> Phenylpyruvate + H2O + CO2 (R01373, EC 4.2.1.51). Catalysed by prephenate dehydratase: pheA (KAI36_04079).
(3) Phenylpyruvate => L-Phenylalanine. L-Phenylalanine + 2-Oxoglutarate <=> Phenylpyruvate + L-Glutamate (R00694, EC 2.6.1.9). Catalysed by histidinol-phosphate aminotransferase: hisC_4.

[Isoleucine biosynthesis, pyruvate => 2-oxobutanoate (module M00535, partly present)]
(1) Pyruvate => (R)-2-Methylmalate. Reaction R07399.
(2) (R)-2-Methylmalate => 2-Methylmaleate. (R)-2-Methylmalate <=> 2-Methylmaleate + H2O (R03896, EC 4.2.1.35). Catalysed by 3-isopropylmalate/(R)-2-methylmalate dehydratase large subunit: leuC (KAI36_03008); 3-isopropylmalate/(R)-2-methylmalate dehydratase small subunit: leuD1 (KAI36_03007).
(3) 2-Methylmaleate => D-erythro-3-Methylmalate. 2-Methylmaleate + H2O <=> D-erythro-3-Methylmalate (R03898, EC 4.2.1.35). Catalysed by 3-isopropylmalate/(R)-2-methylmalate dehydratase large subunit: leuC; 3-isopropylmalate/(R)-2-methylmalate dehydratase small subunit: leuD1.
(4) D-erythro-3-Methylmalate => 2-Oxobutanoate. 2-Oxobutanoate + CO2 + NADH + H+ <=> D-erythro-3-Methylmalate + NAD+ (R00994, EC 1.1.1.85). Catalysed by 3-isopropylmalate dehydrogenase: leuB (KAI36_01479).

[Serine biosynthesis, glycerate-3P => serine (module M00020, partly present)]
(1) 3-Phospho-D-glycerate <=> 3-Phosphonooxypyruvate. Reaction R01513.
(2) 3-Phosphonooxypyruvate <=> O-Phospho-L-serine. O-Phospho-L-serine + 2-Oxoglutarate <=> 3-Phosphonooxypyruvate + L-Glutamate (R04173, EC 2.6.1.52). Catalysed by phosphoserine aminotransferase: serC (KAI36_01526).
(3) O-Phospho-L-serine => L-Serine. O-Phospho-L-serine + H2O <=> L-Serine + Orthophosphate (R00582, EC 3.1.3.3). Catalysed by phosphoserine phosphatase: gph_5 (KAI36_02920).

[Further reactions]
  Chorismate => Anthranilate. Chorismate + Ammonia <=> Anthranilate + Pyruvate + H2O (R00985, EC 4.1.3.27). Catalysed by anthranilate synthase component I: trpE (KAI36_03091).
  Chorismate => Anthranilate. Chorismate + L-Glutamine <=> Anthranilate + Pyruvate + L-Glutamate (R00986, EC 4.1.3.27). Catalysed by anthranilate synthase component I: trpE.
  Indoleglycerol phosphate => L-Tryptophan. L-Serine + Indoleglycerol phosphate <=> L-Tryptophan + D-Glyceraldehyde 3-phosphate + H2O (R02722, EC 4.2.1.20). Catalysed by tryptophan synthase alpha chain: trpA (KAI36_03086).
  O-Phospho-L-homoserine => L-Threonine. O-Phospho-L-homoserine + H2O <=> L-Threonine + Orthophosphate (R01466, EC 4.2.3.1). Catalysed by threonine synthase: thrC (KAI36_03857).
  3-(4-Hydroxyphenyl)pyruvate => L-Tyrosine. L-Tyrosine + 2-Oxoglutarate <=> 3-(4-Hydroxyphenyl)pyruvate + L-Glutamate (R00734, EC 2.6.1.9). Catalysed by histidinol-phosphate aminotransferase: hisC_4.
  L-Arogenate => L-Phenylalanine. L-Arogenate <=> L-Phenylalanine + H2O + CO2 (R00691, EC 4.2.1.51). Catalysed by prephenate dehydratase: pheA.
  D-Ribose 5-phosphate => 5-Phospho-alpha-D-ribose 1-diphosphate. ATP + D-Ribose 5-phosphate <=> AMP + 5-Phospho-alpha-D-ribose 1-diphosphate (R01049, EC 2.7.6.1). Catalysed by ribose-phosphate pyrophosphokinase: prs (KAI36_00038).
  L-Aspartate 4-semialdehyde => L-2,4-Diaminobutanoate. L-Glutamate + L-Aspartate 4-semialdehyde <=> 2-Oxoglutarate + L-2,4-Diaminobutanoate (R06977, EC 2.6.1.76). Catalysed by diaminobutyrate-2-oxoglutarate transaminase: ectB (KAI36_02444).
  3-Methyl-2-oxobutanoic acid => alpha-Isopropylmalate. alpha-Isopropylmalate + CoA <=> Acetyl-CoA + 3-Methyl-2-oxobutanoic acid + H2O (R01213, EC 2.3.3.13). Catalysed by 2-isopropylmalate synthase: leuA_1 (KAI36_01478), cimA (KAI36_01844), leuA_2 (KAI36_02781).
  alpha-Isopropylmalate => (2R,3S)-3-Isopropylmalate. (2R,3S)-3-Isopropylmalate <=> alpha-Isopropylmalate (R10170, EC 4.2.1.33). Catalysed by 3-isopropylmalate/(R)-2-methylmalate dehydratase large subunit: leuC; 3-isopropylmalate/(R)-2-methylmalate dehydratase small subunit: leuD1.
  (2R,3S)-3-Isopropylmalate => 4-Methyl-2-oxopentanoate. (2R,3S)-3-Isopropylmalate + NAD+ <=> 4-Methyl-2-oxopentanoate + CO2 + NADH + H+ (R10052, EC 1.1.1.85). Catalysed by 3-isopropylmalate dehydrogenase: leuB.
  L-Aspartate => L-Asparagine. ATP + L-Aspartate + L-Glutamine + H2O <=> AMP + Diphosphate + L-Asparagine + L-Glutamate (R00578, EC 6.3.5.4). Catalysed by asparagine synthase (glutamine-hydrolysing): asnO_1 (KAI36_01236), asnO_2 (KAI36_04176).
  L-Glutamate => L-Glutamine. ATP + L-Glutamate + Ammonia <=> ADP + Orthophosphate + L-Glutamine (R00253, EC 6.3.1.2). Catalysed by glutamine synthetase: glnA_1 (KAI36_01525), glnA_2 (KAI36_02949).
  L-Glutamine => L-Glutamate. 2 L-Glutamate + NADP+ <=> L-Glutamine + 2-Oxoglutarate + NADPH + H+ (R00114, EC 1.4.1.13). Catalysed by glutamate synthase (NADPH) small chain: gltB_2 (KAI36_02882).
  L-Threonine <=> Glycine. L-Threonine <=> Glycine + Acetaldehyde (R00751, EC 4.1.2.48). Catalysed by threonine aldolase: ltaE (KAI36_04655).
  Glycine <=> L-Serine. 5,10-Methylenetetrahydrofolate + Glycine + H2O <=> Tetrahydrofolate + L-Serine (R00945, EC 2.1.2.1). Catalysed by glycine hydroxymethyltransferase: glyA (KAI36_04932).
  L-Serine => Pyruvate. L-Serine <=> Pyruvate + Ammonia (R00220, EC 4.3.1.19). Catalysed by threonine dehydratase: ilvA.
  (S)-1-Pyrroline-5-carboxylate => L-Proline. L-Proline + NAD+ <=> (S)-1-Pyrroline-5-carboxylate + NADH + H+ (R01248, EC 1.5.1.2). Catalysed by pyrroline-5-carboxylate reductase: proC_1.
  O-Phospho-L-serine => L-Cysteine. O-Phospho-L-serine + Hydrogen sulfide <=> L-Cysteine + Orthophosphate (R07274, EC 2.5.1.47). Catalysed by cysteine synthase: cysK_1, cysK_2.
  L-Histidinol => L-Histidine. L-Histidinol + 2 NAD+ + H2O <=> L-Histidine + 2 NADH + 2 H+ (R01158, EC 1.1.1.23). Catalysed by histidinol dehydrogenase: hisD.
  L-Leucine <=> 4-Methyl-2-oxopentanoate. L-Leucine + 2-Oxoglutarate <=> 4-Methyl-2-oxopentanoate + L-Glutamate (R01090, EC 2.6.1.42). Catalysed by branched-chain amino acid aminotransferase: ilvE_2.

[Modules complete in this genome]
  Cysteine biosynthesis, serine => cysteine (M00021)
  Shikimate pathway, phosphoenolpyruvate + erythrose-4P => chorismate (M00022)
  Histidine biosynthesis, PRPP => histidine (M00026)
  Formaldehyde assimilation, ribulose monophosphate pathway (M00345)
  Citrate cycle, first carbon oxidation, oxaloacetate => 2-oxoglutarate (M00010)
  Glycolysis, core module involving three-carbon compounds (M00002)
  PRPP biosynthesis, ribose-5P => PRPP (M00005)
  Lysine biosynthesis, acetyl-DAP pathway, aspartate => lysine (M00525)
  Pentose phosphate pathway, non-oxidative phase, fructose-6P => ribose-5P (M00007)
  Proline biosynthesis, glutamate => proline (M00015)
  Methionine biosynthesis, aspartate => homoserine => methionine (M00017)
  Threonine biosynthesis, aspartate => homoserine => threonine (M00018)
  Isoleucine biosynthesis, threonine => 2-oxobutanoate => isoleucine (M00570)
  Pentose phosphate pathway, archaea, fructose-6P => ribose-5P (M00580)
  Leucine biosynthesis, 2-oxoisovalerate => 2-oxoisocaproate (M00432)
  Arginine biosynthesis, ornithine => arginine (M00844)
